Cardiolipin Biosynthesis CL(14:0/i-17:0/a-25:0/a-25:0) (SMP0278285)

Organism: Mus musculus
Category: Metabolite Pathway / Metabolic

Description:
Cardiolipin (CL) is an important component of the inner mitochondrial membrane where it constitutes about 20% of the total lipid composition. It is essential for the optimal function of numerous enzymes that are involved in mitochondrial energy metabolism (Wikipedia). Cardiolipin biosynthesis occurs mainly in the mitochondria, but there also exists an alternative synthesis route for CDP-diacylglycerol that takes place in the endoplasmic reticulum. This second route may supplement this pathway. All membrane-localized enzymes are coloured dark green in the image. First, dihydroxyacetone phosphate (or glycerone phosphate) from glycolysis is used by the cytosolic enzyme glycerol-3-phosphate dehydrogenase [NAD(+)] to synthesize sn-glycerol 3-phosphate. Second, the mitochondrial outer membrane enzyme glycerol-3-phosphate acyltransferase esterifies an acyl-group to the sn-1 position of sn-glycerol 3-phosphate to form 1-acyl-sn-glycerol 3-phosphate (lysophosphatidic acid or LPA). Third, the enzyme 1-acyl-sn-glycerol-3-phosphate acyltransferase converts LPA into phosphatidic acid (PA or 1,2-diacyl-sn-glycerol 3-phosphate) by esterifying an acyl-group to the sn-2 position of the glycerol backbone. PA is then transferred to the inner mitochondrial membrane to continue cardiolipin synthesis. Fourth, magnesium-dependent phosphatidate cytidylyltransferase catalyzes the conversion of PA into CDP-diacylglycerol. Fifth, CDP-diacylglycerol--glycerol-3-phosphate 3-phosphatidyltransferase synthesizes phosphatidylglycerophosphate (PGP). Sixth, phosphatidylglycerophosphatase and protein-tyrosine phosphatase dephosphorylates PGP to form phosphatidylglycerol (PG). Last, cardiolipin synthase catalyzes the synthesis of cardiolipin by transferring a phosphatidyl group from a second CDP-diacylglycerol to PG. It requires a divalent metal cation cofactor.

References:
PMID 3027100, PMID 3755721, PMID 3015943, PMID 1721057, PMID 16682971, PMID 16141072